One subsystem of SRR9220605.asm1 (Gibbons-Lab/2021_microbiome_course_data), a genome-scale metabolic model of an organism or community that the file does not name: 4 reactions and 7 genes.
The model file names no subsystems; reactions are grouped by the subsystem or pathway that their identifiers have in BiGG, VMH, KEGG or MetaCyc, so a group may be only a fragment of its pathway.

1. Selenate adenylyltransferase, EC 2.7.7.4
   ATP + H+ + Selenate => Adenylylselenate + Diphosphate  (cytosol)
   Genes: k141_93_106 or (k141_93_107 and k141_93_108)

2. Adenylyl-selenate kinase, EC 2.7.1.25
   Adenylylselenate + ATP => 3'-Phosphoadenylylselenate + ADP + H+  (cytosol)
   Genes: k141_93_106 or (k141_93_107 and k141_93_108)

3. O3-Acetyl-L-serine acetate-lyase (adding hydrogen sulfide), cytosol, EC 2.5.1.47
   O-Acetyl-L-serine + Selenide => Acetate + Selenocysteine  (cytosol)
   Genes: k141_53_30 or k141_53_35

4. Selenocysteine lyase (nadph)
   NADPH + Selenocysteine => L-Alanine + NADP+ + Selenide  (cytosol)
   Genes: k141_330_63 or k141_53_812

Subsystem: Selenoamino acid metabolism